Alanine, aspartate and glutamate metabolism in an organism or community that the file does not name
Subsystem of ICLAU Benito-Vaquerizo (cobra) (asuazos/Tesis_DIB), a genome-scale metabolic model of an organism or community that the file does not name. It holds 12 reactions and 31 genes.
The model file names no subsystems; reactions are grouped by the subsystem or pathway that their identifiers have in BiGG, VMH, KEGG or MetaCyc, so a group may be only a fragment of its pathway.

1. L-Aspartate 4-carboxy-lyase (rxn00279_c0), EC 4.1.1.12
   L-Aspartate + H+ -> L-Alanine + CO2  (cytosol_auto)
   Genes: CAETHG_RS05880

2. L-Alanine:glyoxylate aminotransferase (rxn00272_c0), EC 2.6.1.44
   L-Alanine + glyoxylate <-> Glycine + Pyruvate  (cytosol_auto)
   Genes: CAETHG_RS10930 or CAETHG_RS10845

3. L-Aspartate ammonia-lyase (rxn00347_c0), EC 3.5.1.38, 4.3.1.1
   L-Aspartate -> Fumarate + NH3  (cytosol_auto)
   Genes: CAETHG_RS10085 or CAETHG_RS12205

4. N-(L-Argininosuccinate) arginie-lyase (rxn00802_c0), EC 4.3.2.1
   L-Argininosuccinate <-> L-Arginine + Fumarate  (cytosol_auto)
   Genes: CAETHG_RS13585

5. L-Citrulline:L-aspartate ligase (AMP-forming) (rxn01434), EC 6.3.4.5
   L-Aspartate + ATP + Citrulline_e -> AMP + diphosphate(4-) + L-Argininosuccinate  (cytosol_auto)
   Genes: CAETHG_2760 or CAETHG_RS13580

6. L-Glutamate:NADP+ oxidoreductase (transaminating) (rxn00085_c0), EC 1.4.1.13
   2-Oxoglutarate + L-Glutamine + H+ + NADPH -> 2 L-Glutamate + NADP+  (cytosol_auto)
   Genes: (CAETHG_RS02275 or CAETHG_RS02135 or CAETHG_RS02240 or CAETHG_RS18890) and (CAETHG_RS18885 or CAETHG_RS07665)

7. L-Glutamate:NADP+ oxidoreductase (deaminating) (rxn00184_c0), EC 1.4.1.3, 1.4.1.4
   L-Glutamate + H2O + NADP+ <-> 2-Oxoglutarate + H+ + NADPH + NH3  (cytosol_auto)
   Genes: CAETHG_RS11665

8. L-Aspartate:2-oxoglutarate aminotransferase (rxn00260_c0), EC 2.6.1.1
   2-Oxoglutarate + L-Aspartate <-> L-Glutamate + Oxaloacetate  (cytosol_auto)
   Genes: CAETHG_RS05435 or CAETHG_RS06185 or CAETHG_RS16780 or CAETHG_RS04450 or CAETHG_RS01020 or CAETHG_RS14650 or CAETHG_RS00180 or CAETHG_RS19100 or CAETHG_RS12490 or CAETHG_RS08900

9. L-Glutamate:ammonia ligase (ADP-forming) (rxn00187_c0), EC 6.3.1.2
   ATP + L-Glutamate + NH3 -> ADP + L-Glutamine + H+ + Phosphate  (cytosol_auto)
   Genes: CAETHG_RS09895

10. L-aspartate:L-glutamine amido-ligase (AMP-forming) (rxn00416_c0), EC 6.3.5.4
   L-Aspartate + ATP + L-Glutamine + H2O -> AMP + L-Asparagine + L-Glutamate + diphosphate(4-)  (cytosol_auto)
   Genes: CAETHG_RS03570 or CAETHG_RS12920 or CAETHG_RS19030

11. L-Glutamine:D-fructose-6-phosphate aminotransferase (hexose (rxn00555_c0), EC 2.6.1.16
   D-fructose-6-phosphate + L-Glutamine <-> L-Glutamate + D-Glucosamine phosphate  (cytosol_auto)
   Genes: CAETHG_RS09130

12. 4-Aminobutanoate:2-oxoglutarate aminotransferase (rxn01204_c0), EC 2.6.1.19
   2-Oxoglutarate + GABA <-> L-Glutamate + 4-Oxobutanoate  (cytosol_auto)
   Genes: CAETHG_RS00615